Rhodosporidium toruloides-GEM_v1.3.0 (SysBioChalmers/MESBcourse): Glycolysis
Organism: Rhodotorula toruloides NP11
71 reactions and 52 genes.

1. 3-methyl-2-oxobutanoate decarboxylase (r_0062), EC 4.1.1.-, 4.1.1.1, 4.1.1.43, 4.1.1.74
   3-methyl-2-oxobutanoate + H+ → CO2 + isobutyraldehyde  (cytoplasm)
   Genes: RHTO_00098
   MetaNetX MNXR94922
   Note: Included by getModelFromHomology

2. aldehyde dehydrogenase (isobutyl alcohol, NAD) (r_0182), EC 1.1.1.-, 1.1.1.1, 1.1.1.284
   H+ + isobutyraldehyde + NADH → isobutanol + NAD  (cytoplasm)
   Genes: RHTO_03062 or RHTO_03098 or RHTO_03559
   MetaNetX MNXR95718
   Note: Included by getModelFromHomology

3. aldehyde dehydrogenase (isobutyl alcohol, NADP) (r_0184), EC 1.1.1.2
   H+ + isobutyraldehyde + NADPH → isobutanol + NADP(+)  (cytoplasm)
   Genes: RHTO_01922 or RHTO_01930 or RHTO_07249 or RHTO_07889
   MetaNetX MNXR95719
   Note: Included by getModelFromHomology

4. aldehyde dehydrogenase (acetaldehyde, NADP) (r_0173), EC 1.2.1.4
   acetaldehyde + H2O + NADP(+) → acetate + 2 H+ + NADPH  (cytoplasm)
   Genes: RHTO_04310 or RHTO_04425 or RHTO_05838
   Rhea 25298; KEGG R00711; MetaNetX MNXR95750
   Note: Included by getModelFromHomology

5. acetyl-CoA synthetase (r_0112), EC 6.2.1.1
   acetate + ATP + CoA → acetyl-CoA + AMP + diphosphate  (cytoplasm)
   Genes: RHTO_08027
   Rhea 23176; KEGG R00235; MetaNetX MNXR95413
   Note: Included by getModelFromHomology

6. aldehyde dehydrogenase (indole-3-acetaldehyde, NADP) (r_0177), EC 1.2.1.4
   H2O + indol-3-ylacetaldehyde + NADP(+) → 2 H+ + indole-3-acetate + NADPH  (cytoplasm)
   Genes: RHTO_04310 or RHTO_04425 or RHTO_05838
   MetaNetX MNXR95746
   Note: Included by getModelFromHomology

7. 3-methyl-2-oxopentanoate decarboxylase (r_0064), EC 4.1.1.-, 4.1.1.1, 4.1.1.43, 4.1.1.74
   (S)-3-methyl-2-oxopentanoate + H+ → 2-methylbutanal + CO2  (cytoplasm)
   Genes: RHTO_00098
   Rhea 21108; KEGG R03894; MetaNetX MNXR94925
   Note: Included by getModelFromHomology

8. aldehyde dehydrogenase (2-methylbutanol, NAD) (r_0166), EC 1.1.1.-, 1.1.1.1, 1.1.1.284
   2-methylbutanal + H+ + NADH → 2-methylbutanol + NAD  (cytoplasm)
   Genes: RHTO_03062 or RHTO_03098 or RHTO_03559
   MetaNetX MNXR95716
   Note: Included by getModelFromHomology

9. aldehyde dehydrogenase (2-methylbutanol, NADP) (r_0168), EC 1.1.1.-, 1.1.1.2
   2-methylbutanal + H+ + NADPH → 2-methylbutanol + NADP(+)  (cytoplasm)
   Genes: RHTO_00641 or RHTO_01922 or RHTO_01930 or RHTO_03963 or RHTO_06555 or RHTO_07249 or RHTO_07889
   MetaNetX MNXR95717
   Note: Included by getModelFromHomology

10. 4-methyl-2-oxopentanoate decarboxylase (r_0072), EC 4.1.1.-
   4-methyl-2-oxopentanoate + H+ → 3-methylbutanal + CO2  (cytoplasm)
   Genes: RHTO_00098
   MetaNetX MNXR137950
   Note: Identified from homology to Yarrowia lipolytica

11. aldehyde dehydrogenase (isoamyl alcohol, NAD) (r_0179), EC 1.1.1.-, 1.1.1.1, 1.1.1.284
   3-methylbutanal + H+ + NADH → isoamylol + NAD  (cytoplasm)
   Genes: RHTO_03062 or RHTO_03098 or RHTO_03559
   Rhea 18529; KEGG R05685; MetaNetX MNXR138038
   Note: Included by getModelFromHomology

12. aldehyde dehydrogenase (isoamyl alcohol, NADP) (r_0181), EC 1.1.1.2
   3-methylbutanal + H+ + NADPH → isoamylol + NADP(+)  (cytoplasm)
   Genes: RHTO_01922 or RHTO_01930 or RHTO_07249 or RHTO_07889
   Rhea 18525; KEGG R05686; MetaNetX MNXR138039
   Note: Included by getModelFromHomology

13. acetyl-CoA synthetase nuclear (r_0114), EC 6.2.1.1
   acetate + ATP + CoA → acetyl-CoA + AMP + diphosphate  (nucleus)
   Genes: RHTO_08027
   Rhea 23176; KEGG R00235; MetaNetX MNXR95413
   Note: Included by getModelFromHomology

14. mitochondrial alcohol dehydrogenase (r_0165), EC 1.1.1.1
   acetaldehyde + H+ + NADH → ethanol + NAD  (mitochondrion)
   Genes: RHTO_03062 or RHTO_03098 or RHTO_04708
   Rhea 25290; KEGG R00754; MetaNetX MNXR95725
   Note: Included by getModelFromHomology

15. aldehyde dehydrogenase (2-methylbutanol, NAD) (r_0167), EC 1.1.1.1
   2-methylbutanal + H+ + NADH → 2-methylbutanol + NAD  (mitochondrion)
   Genes: RHTO_03062 or RHTO_03098 or RHTO_04708
   MetaNetX MNXR95716
   Note: Included by getModelFromHomology

16. aldehyde dehydrogenase (2-phenylethanol, NAD) (r_0169), EC 1.1.1.-, 1.1.1.1, 1.1.1.284
   H+ + NADH + phenylacetaldehyde → 2-phenylethanol + NAD  (cytoplasm)
   Genes: RHTO_03062 or RHTO_03098 or RHTO_03559
   KEGG R02611; MetaNetX MNXR95722
   Note: Included by getModelFromHomology

17. aldehyde dehydrogenase (2-phenylethanol, NAD) (r_0170), EC 1.1.1.1
   H+ + NADH + phenylacetaldehyde → 2-phenylethanol + NAD  (mitochondrion)
   Genes: RHTO_03062 or RHTO_03098 or RHTO_04708
   KEGG R02611; MetaNetX MNXR95722
   Note: Included by getModelFromHomology

18. aldehyde dehydrogenase (2-phenylethanol, NADP) (r_0171), EC 1.1.1.2
   H+ + NADPH + phenylacetaldehyde → 2-phenylethanol + NADP(+)  (cytoplasm)
   Genes: RHTO_01922 or RHTO_01930 or RHTO_07249 or RHTO_07889
   MetaNetX MNXR95723
   Note: Included by getModelFromHomology

19. aldehyde dehydrogenase (3-aminopropanal, NAD) (r_0172), EC 1.2.1.3
   3-aminopropanal + H2O + NAD → beta-alanine + 2 H+ + NADH  (cytoplasm)
   Genes: RHTO0S_21e01882g or RHTO_04310 or RHTO_04425 or RHTO_05680 or RHTO_05838
   Rhea 30695; KEGG R00904; MetaNetX MNXR95748
   Note: Included by getModelFromHomology

20. aldehyde dehydrogenase (acetylaldehyde, NAD) (r_0174), EC 1.2.1.5
   acetaldehyde + H2O + NAD → acetate + 2 H+ + NADH  (mitochondrion)
   Genes: RHTO_02062 or RHTO_04310 or RHTO_04425 or RHTO_05838
   Rhea 25294; KEGG R00710; MetaNetX MNXR95749
   Note: Included by getModelFromHomology

21. acetyl-CoA synthetase (r_0113), EC 6.2.1.1
   acetate + ATP + CoA → acetyl-CoA + AMP + diphosphate  (mitochondrion)
   Genes: RHTO_08027
   Rhea 23176; KEGG R00235; MetaNetX MNXR95413
   Note: Included by getModelFromHomology

22. aldehyde dehydrogenase (acetylaldehyde, NADP) (r_0175), EC 1.2.1.5
   acetaldehyde + H2O + NADP(+) → acetate + 2 H+ + NADPH  (mitochondrion)
   Genes: RHTO_02062 or RHTO_04310 or RHTO_04425 or RHTO_05838
   Rhea 25298; KEGG R00711; MetaNetX MNXR95750
   Note: Included by getModelFromHomology

23. aldehyde dehydrogenase (indole-3-acetaldehyde, NAD) (r_0176), EC 1.2.1.5
   H2O + indol-3-ylacetaldehyde + NAD → 2 H+ + indole-3-acetate + NADH  (mitochondrion)
   Genes: RHTO_02062 or RHTO_04310 or RHTO_04425 or RHTO_05838
   Rhea 30867; KEGG R02678; MetaNetX MNXR95744
   Note: Included by getModelFromHomology

24. aldehyde dehydrogenase (indole-3-acetaldehyde, NADP) (r_0178), EC 1.2.1.5
   H2O + indol-3-ylacetaldehyde + NADP(+) → 2 H+ + indole-3-acetate + NADPH  (mitochondrion)
   Genes: RHTO_02062 or RHTO_04310 or RHTO_04425 or RHTO_05838
   MetaNetX MNXR95746
   Note: Included by getModelFromHomology

25. aldehyde dehydrogenase (isoamyl alcohol, NAD) (r_0180), EC 1.1.1.1
   3-methylbutanal + H+ + NADH → isoamylol + NAD  (mitochondrion)
   Genes: RHTO_03062 or RHTO_03098 or RHTO_04708
   Rhea 18529; KEGG R05685; MetaNetX MNXR138038
   Note: Included by getModelFromHomology

26. aldehyde dehydrogenase (isobutyl alcohol, NAD) (r_0183), EC 1.1.1.1
   H+ + isobutyraldehyde + NADH → isobutanol + NAD  (mitochondrion)
   Genes: RHTO_03062 or RHTO_03098 or RHTO_04708
   MetaNetX MNXR95718
   Note: Included by getModelFromHomology

27. aldehyde dehydrogenase (phenylacetaldehyde, NAD) (r_0185), EC 1.2.1.3
   H2O + NAD + phenylacetaldehyde → 2 H+ + NADH + phenylacetic acid  (cytoplasm)
   Genes: RHTO_04310 or RHTO_04425 or RHTO_05838
   Rhea 21392; KEGG R02536; MetaNetX MNXR95743;MNXR141948
   Note: Included by getModelFromHomology

28. aldehyde dehydrogenase (tryptophol, NAD) (r_0187), EC 1.1.1.1
   H+ + indol-3-ylacetaldehyde + NADH → NAD + tryptophol  (mitochondrion)
   Genes: RHTO_03062 or RHTO_03098 or RHTO_04708
   Rhea 14873; KEGG R02679; MetaNetX MNXR95724
   Note: Included by getModelFromHomology

29. Aminobutyraldehyde dehydrogenase (r_0201), EC 1.2.1.5
   4-aminobutanal + H2O + NAD → gamma-aminobutyrate + 2 H+ + NADH  (mitochondrion)
   Genes: RHTO_02062 or RHTO_04310 or RHTO_04425 or RHTO_05838
   Rhea 19105; KEGG R02549; MetaNetX MNXR95191
   Note: Included by getModelFromHomology

30. D-fructose 1-phosphate D-glyceraldehyde-3-phosphate-lyase (r_0322), EC 4.1.2.13
   D-fructose 1-phosphate ⇌ D-glyceraldehyde + dihydroxyacetone phosphate  (cytoplasm)
   Genes: RHTO_03043
   Rhea 30851; KEGG R02568; MetaNetX MNXR99460
   Note: Included by getModelFromHomology

31. fructose-bisphosphate aldolase (r_0450), EC 4.1.2.13
   D-fructose 1,6-bisphosphate ⇌ dihydroxyacetone phosphate + glyceraldehyde 3-phosphate  (cytoplasm)
   Genes: RHTO_03043
   Rhea 14729; KEGG R01068; MetaNetX MNXR99459;MNXR124532
   Note: Included by getModelFromHomology

32. sedoheptulose 1,7-bisphosphate D-glyceraldehyde-3-phosphate-lyase (r_0990), EC 4.1.2.13
   sedoheptulose 1,7-bisphosphate ⇌ D-erythrose 4-phosphate + dihydroxyacetone phosphate  (cytoplasm)
   Genes: RHTO_03043
   Rhea 30167; KEGG R01829; MetaNetX MNXR99461
   Note: Included by getModelFromHomology

33. triose-phosphate isomerase (r_1054), EC 5.3.1.1
   dihydroxyacetone phosphate ⇌ glyceraldehyde 3-phosphate  (cytoplasm)
   Genes: RHTO_01329
   Rhea 18585; KEGG R01015; MetaNetX MNXR104918
   Note: Included by getModelFromHomology

34. glyceraldehyde-3-phosphate dehydrogenase (r_0486), EC 1.2.1.12
   glyceraldehyde 3-phosphate + NAD + phosphate ⇌ 1,3-bisphospho-D-glycerate + H+ + NADH  (cytoplasm)
   Genes: RHTO0S_19e00408g or RHTO_01292 or RHTO_03746
   Rhea 10300; KEGG R01061; MetaNetX MNXR100040
   Note: Included by getModelFromHomology

35. diphosphoglyceromutase (r_0356), EC 5.4.2.11
   1,3-bisphospho-D-glycerate ⇌ 2,3-bisphospho-D-glyceric acid + H+  (cytoplasm)
   Genes: RHTO_07773
   Rhea 17765; KEGG R01662; MetaNetX MNXR107112
   Note: Included by getModelFromHomology

36. phosphoglycerate kinase (r_0892), EC 2.7.2.3
   1,3-bisphospho-D-glycerate + ADP ⇌ 3-phosphonato-D-glycerate(3-) + ATP  (cytoplasm)
   Genes: RHTO0S_30e00254g or RHTO_00033
   Rhea 14801; KEGG R01512; MetaNetX MNXR102538
   Note: Included by getModelFromHomology

37. phosphoglycerate mutase (r_0893), EC 5.4.2.11
   3-phosphonato-D-glycerate(3-) ⇌ 2-phospho-D-glyceric acid  (cytoplasm)
   Genes: RHTO_04793 or RHTO_07535 or RHTO_07773
   Rhea 15901; KEGG R01518; MetaNetX MNXR102547
   Note: Included by getModelFromHomology

38. enolase (r_0366), EC 4.2.1.11
   2-phospho-D-glyceric acid ⇌ H2O + phosphoenolpyruvate  (cytoplasm)
   Genes: RHTO_00323
   Rhea 10164; KEGG R00658; MetaNetX MNXR97932
   Note: Included by getModelFromHomology

39. pyruvate kinase (r_0962), EC 2.7.1.40
   ADP + H+ + phosphoenolpyruvate → ATP + pyruvate  (cytoplasm)
   Genes: RHTO_01610
   Rhea 18157; KEGG R00200; MetaNetX MNXR103371
   Note: Included by getModelFromHomology

40. pyruvate decarboxylase (r_0959), EC 4.1.1.-, 4.1.1.1, 4.1.1.43, 4.1.1.74
   H+ + pyruvate → acetaldehyde + CO2  (cytoplasm)
   Genes: RHTO_00098
   Rhea 45484; KEGG R00224; MetaNetX MNXR103379
   Note: Included by getModelFromHomology

41. acetaldehyde condensation (r_0095), EC 4.1.1.-, 4.1.1.1, 4.1.1.43, 4.1.1.74
   2 acetaldehyde → (R)-acetoin  (cytoplasm)
   Genes: RHTO_00098
   MetaNetX MNXR95211;MNXR123640
   Note: Included by getModelFromHomology

42. pyruvate decarboxylase (acetoin-forming) (r_0960), EC 4.1.1.-, 4.1.1.1, 4.1.1.43, 4.1.1.74
   acetaldehyde + H+ + pyruvate → (R)-acetoin + CO2  (cytoplasm)
   Genes: RHTO_00098
   MetaNetX MNXR103380;MNXR123129
   Note: Included by getModelFromHomology

43. alcohol dehydrogenase, (acetaldehyde to ethanol) (r_2115), EC 1.1.1.1
   acetaldehyde + H+ + NADH → ethanol + NAD  (cytoplasm)
   Genes: RHTO_03062 or RHTO_03098
   Rhea 25290; KEGG R00754; MetaNetX MNXR95725
   Note: Included by getModelFromHomology

44. alcohol dehydrogenase (ethanol to acetaldehyde) (r_0163), EC 1.1.1.1
   ethanol + NAD → acetaldehyde + H+ + NADH  (cytoplasm)
   Genes: RHTO_03062
   Rhea 25290; KEGG R00754; MetaNetX MNXR95725
   Note: Included by getModelFromHomology

45. acetaldehyde dehydrogenase (r_2116), EC 1.2.1.3
   acetaldehyde + H2O + NAD → acetate + H+ + NADH  (cytoplasm)
   Genes: RHTO0S_21e01882g or RHTO_02062 or RHTO_04310 or RHTO_04425 or RHTO_05680 or RHTO_05838
   Rhea 25294; KEGG R00710; MetaNetX MNXR95749
   Note: Included by getModelFromHomology

46. formaldehyde dehydrogenase (r_0443), EC 1.1.1.-, 1.1.1.1, 1.1.1.284
   formaldehyde + glutathione + NAD → H+ + NADH + S-formylglutathione  (cytoplasm)
   Genes: RHTO_03559
   MetaNetX MNXR99236
   Note: Included by getModelFromHomology

47. glycine cleavage system (r_0501), EC 1.4.4.2, 1.8.1.4, 2.1.2.10
   L-glycine + NAD + THF → 5,10-methylenetetrahydrofolate + ammonium + CO2 + NADH  (mitochondrion)
   Genes: RHTO_02808 and RHTO_01709 and RHTO_07893 and RHTO_06925
   Rhea 27758; MetaNetX MNXR100330
   Note: Included by getModelFromHomology

48. hexokinase (D-fructose:ATP) (r_0533), EC 2.7.1.1
   ATP + D-fructose → ADP + D-fructose 6-phosphate + H+  (cytoplasm)
   Genes: RHTO_06072 or RHTO_06870
   Rhea 16125; KEGG R00867; MetaNetX MNXR106668;MNXR138998
   Note: Included by getModelFromHomology

49. glucose-6-phosphate isomerase (r_0467), EC 5.3.1.9
   D-glucose 6-phosphate ⇌ D-fructose 6-phosphate  (cytoplasm)
   Genes: RHTO_04058
   MetaNetX MNXR102535
   Note: Included by getModelFromHomology

50. phosphofructokinase (r_0886), EC 2.7.1.11
   ATP + D-fructose 6-phosphate → ADP + D-fructose 1,6-bisphosphate + H+  (cytoplasm)
   Genes: RHTO_00494
   Rhea 16109; MetaNetX MNXR102507
   Note: Included by getModelFromHomology

51. fructose-bisphosphatase (r_0449), EC 3.1.3.11
   D-fructose 1,6-bisphosphate + H2O → D-fructose 6-phosphate + phosphate  (cytoplasm)
   Genes: RHTO_03046
   Rhea 11064; MetaNetX MNXR99465
   Note: Included by getModelFromHomology

52. hexokinase (D-glucose:ATP) (r_0534), EC 2.7.1.1, 2.7.1.2
   ATP + D-glucose → ADP + D-glucose 6-phosphate + H+  (cytoplasm)
   Genes: RHTO_06072 or RHTO_06870
   Rhea 17825; KEGG R00299; MetaNetX MNXR100612
   Note: Included by getModelFromHomology

53. phosphoglucomutase (r_0888), EC 5.4.2.2
   D-glucose 6-phosphate ⇌ D-glucose 1-phosphate  (cytoplasm)
   Genes: RHTO_07820
   KEGG R08639; MetaNetX MNXR102548;MNXR140129
   Note: Included by getModelFromHomology

54. hexokinase (D-mannose:ATP) (r_0535), EC 2.7.1.1
   ATP + D-mannose → ADP + D-mannose 6-phosphate + H+  (cytoplasm)
   Genes: RHTO_06072 or RHTO_06870
   Rhea 11028; KEGG R01326; MetaNetX MNXR95795;MNXR138046
   Note: Included by getModelFromHomology

55. indole-3-pyruvate decarboxylase (r_0567), EC 4.1.1.-, 4.1.1.1, 4.1.1.43, 4.1.1.74
   H+ + indole-3-pyruvate → CO2 + indol-3-ylacetaldehyde  (cytoplasm)
   Genes: RHTO_00098
   Rhea 18017; KEGG R01974; MetaNetX MNXR100837
   Note: Included by getModelFromHomology

56. aldehyde dehydrogenase (tryptophol, NAD) (r_0186), EC 1.1.1.-, 1.1.1.1, 1.1.1.284
   H+ + indol-3-ylacetaldehyde + NADH → NAD + tryptophol  (cytoplasm)
   Genes: RHTO_03062 or RHTO_03098 or RHTO_03559
   Rhea 14873; KEGG R02679; MetaNetX MNXR95724
   Note: Included by getModelFromHomology

57. phosphoenolpyruvate carboxykinase (r_0884), EC 4.1.1.49
   ATP + oxaloacetate → ADP + CO2 + phosphoenolpyruvate  (cytoplasm)
   Genes: RHTO_07480
   Rhea 18617; KEGG R00341; MetaNetX MNXR103099
   Note: Included by getModelFromHomology

58. phosphopentomutase (r_0907), EC 5.4.2.2, 5.4.2.7
   alpha-D-ribose 1-phosphate(2-) ⇌ ribose-5-phosphate  (cytoplasm)
   Genes: RHTO_01766 or RHTO_07820
   KEGG R01057; MetaNetX MNXR103115;MNXR106810
   Note: Included by getModelFromHomology

59. pyruvate dehydrogenase (r_0961), EC 1.2.4.1, 1.8.1.4, 2.3.1.12
   CoA + NAD + pyruvate → acetyl-CoA + CO2 + NADH  (mitochondrion)
   Genes: RHTO_07250 and RHTO_01852 and RHTO_07893 and RHTO_01754 and RHTO_03543
   Rhea 28042; KEGG R00209; MetaNetX MNXR102425
   Note: Included by getModelFromHomology

60. tetrahydrofolate aminomethyltransferase (r_1030), EC 1.4.4.2, 1.8.1.4, 2.1.2.10
   5,10-methenyl-THF + H2O → 5-formyltetrahydrofolic acid + H+  (mitochondrion)
   Genes: RHTO_02808 and RHTO_01709 and RHTO_07893 and RHTO_06925
   Rhea 34767; KEGG R02300; MetaNetX MNXR99614
   Note: Included by getModelFromHomology

61. UDPglucose 4-epimerase (r_1070), EC 5.1.3.2, 5.1.3.3
   UDP-D-glucose ⇌ UDP-D-galactose  (cytoplasm)
   Genes: RHTO_00391
   Rhea 22168; KEGG R00291; MetaNetX MNXR105057;MNXR138907;MNXR141788
   Note: Included by getModelFromHomology

62. glycine-cleavage complex (lipoamide) (r_0504), EC 1.4.4.2, 1.8.1.4, 2.1.2.10
   H+ + L-glycine + lipoamide → CO2 + S(8)-aminomethyldihydrolipoamide  (mitochondrion)
   Genes: RHTO_02808 and RHTO_01709 and RHTO_07893 and RHTO_06925
   MetaNetX MNXR100065
   Note: Included by getModelFromHomology

63. glycine-cleavage system (lipoamide) (r_0509), EC 1.4.4.2, 1.8.1.4, 2.1.2.10
   S(8)-aminomethyldihydrolipoamide + THF → 5,10-methylenetetrahydrofolate + ammonium + dihydrolipoamide  (mitochondrion)
   Genes: RHTO_02808 and RHTO_01709 and RHTO_07893 and RHTO_06925
   MetaNetX MNXR100064
   Note: Included by getModelFromHomology

64. glycine-cleavage complex (lipoamide) (r_0505), EC 1.2.4.2, 1.4.4.2, 1.8.1.4, 2.1.2.10, 2.3.1.61
   dihydrolipoamide + NAD → H+ + lipoamide + NADH  (mitochondrion)
   Genes: (RHTO_02312 and RHTO_07893 and RHTO_04225) or (RHTO_02312 and RHTO_07893 and RHTO_07860) or (RHTO_02808 and RHTO_01709 and RHTO_07893 and RHTO_06925) or RHTO_07860
   Rhea 33059; KEGG R01698; MetaNetX MNXR100066
   Note: Included by getModelFromHomology

65. oxoglutarate dehydrogenase (lipoamide) (r_0832), EC 1.2.4.2, 1.8.1.4, 2.3.1.61
   2-oxoglutarate + H+ + lipoamide → CO2 + S(8)-succinyldihydrolipoamide  (mitochondrion)
   Genes: RHTO_02312 and RHTO_07893 and RHTO_07860
   MetaNetX MNXR95657
   Note: Included by getModelFromHomology

66. oxoglutarate dehydrogenase (dihydrolipoamide S-succinyltransferase) (r_0831), EC 1.2.4.2, 1.8.1.4, 2.3.1.61
   CoA + S(8)-succinyldihydrolipoamide → dihydrolipoamide + succinyl-CoA  (mitochondrion)
   Genes: RHTO_02312 and RHTO_07893 and RHTO_07860
   MetaNetX MNXR95656
   Note: Included by getModelFromHomology

67. glycine-cleavage complex (lipoylprotein) (r_0506), EC 1.4.4.2, 1.8.1.4, 2.1.2.10
   H+ + L-glycine + lipoylprotein → CO2 + S(8)-aminomethyldihydrolipoylprotein  (mitochondrion)
   Genes: RHTO_02808 and RHTO_01709 and RHTO_07893 and RHTO_06925
   KEGG R03425; MetaNetX MNXR100067;MNXR136497
   Note: Included by getModelFromHomology

68. glycine-cleavage complex (lipoylprotein) (r_0507), EC 1.4.4.2, 1.8.1.4, 2.1.2.10
   S(8)-aminomethyldihydrolipoylprotein + THF → 5,10-methylenetetrahydrofolate + ammonium + dihydrolipoylprotein  (mitochondrion)
   Genes: RHTO_02808 and RHTO_01709 and RHTO_07893 and RHTO_06925
   KEGG R04125; MetaNetX MNXR100068;MNXR139249;MNXR142211
   Note: Included by getModelFromHomology

69. glycine-cleavage complex (lipoylprotein) (r_0508), EC 1.4.4.2, 1.8.1.4, 2.1.2.10
   dihydrolipoylprotein + NAD → H+ + lipoylprotein + NADH  (mitochondrion)
   Genes: RHTO_02808 and RHTO_01709 and RHTO_07893 and RHTO_06925
   KEGG R03815; MetaNetX MNXR100069
   Note: Included by getModelFromHomology

70. phosphofructokinase (s7p) (r_0887), EC 2.7.1.11
   ATP + sedoheptulose 7-phosphate → ADP + H+ + sedoheptulose 1,7-bisphosphate  (cytoplasm)
   Genes: RHTO_00494
   Rhea 31443; KEGG R01843; MetaNetX MNXR102510
   Note: Included by getModelFromHomology

71. sedoheptulose bisphosphatase (r_2126), EC 3.1.3.37
   sedoheptulose 1,7-bisphosphate → phosphate + sedoheptulose 7-phosphate  (cytoplasm)
   Genes: RHTO_05036
   Rhea 17461; KEGG R01845; MetaNetX MNXR104279
   Note: Included by getModelFromHomology

Genes: RHTO_00098, RHTO_08027, RHTO_03062, RHTO_03098, RHTO_04708, RHTO_03559, RHTO_00641, RHTO_01922, RHTO_01930, RHTO_03963, RHTO_06555, RHTO_07249, RHTO_07889, RHTO0S_21e01882g, RHTO_04310, RHTO_04425, RHTO_05680, RHTO_05838, RHTO_02062, RHTO_03043, RHTO_07773, RHTO_00323, RHTO_03046, RHTO_04058, RHTO0S_19e00408g, RHTO_01292, RHTO_03746, RHTO_02808, RHTO_01709, RHTO_07893, RHTO_06925, RHTO_02312, RHTO_04225, RHTO_07860, RHTO_06072, RHTO_06870, RHTO_07480, RHTO_00494, RHTO_07820, RHTO0S_30e00254g, RHTO_00033, RHTO_04793, RHTO_07535, RHTO_01766, RHTO_07250, RHTO_01852, RHTO_01754, RHTO_03543, RHTO_01610, RHTO_01329, RHTO_00391, RHTO_05036